EMBL GEMs Lactobacillus florum DSM 22689 JCM 16035: Methionine Metabolism
Organism: Lactobacillus florum DSM 22689 JCM 16035
9 reactions and 4 genes.
The model file names no subsystems; reactions are grouped by the subsystem or pathway that their identifiers have in BiGG, VMH, KEGG or MetaCyc, so a group may be only a fragment of its pathway.

1. Cystathionine b-lyase (CYSTL), EC 4.4.1.8
   L-Cystathionine + H2O -> L-Homocysteine + Ammonium + Pyruvate  (cytosol)

2. Homocysteine S-methyltransferase (HCYSMT), EC 2.1.1.10
   S-Adenosyl-L-methionine + L-Homocysteine -> S-Adenosyl-L-homocysteine + H+ + L-Methionine  (cytosol)
   Genes: WP_056961756.1

3. S-adenosylhomocysteine nucleosidase (AHCYSNS), EC 3.2.2.9
   S-Adenosyl-L-homocysteine + H2O -> Adenine + S-Ribosyl-L-homocysteine  (cytosol)
   Genes: WP_054690626.1

4. Methionine adenosyltransferase (METAT), EC 2.5.1.6
   ATP + H2O + L-Methionine -> S-Adenosyl-L-methionine + Phosphate + Diphosphate  (cytosol)
   Genes: WP_035421407.1

5. Methionine oxidation (spontaneous) (METOX1s)
   Hydrogen peroxide + L-Methionine -> H2O + L-Methionine Sulfoxide  (cytosol)
   Genes: none (spontaneous)

6. L-methionine-S-oxide reductase (METSOXR1), EC 1.8.4.14
   L-Methionine Sulfoxide + Reduced thioredoxin -> H2O + L-Methionine + Oxidized thioredoxin  (cytosol)
   Genes: WP_054689704.1

7. Methionine oxidation 2 (spontaneous) (METOX2s)
   Hydrogen peroxide + L-Methionine -> H2O + L-methionine-R-sulfoxide  (cytosol)
   Genes: none (spontaneous)

8. L-methionine-R-sulfoxide reductase (METSOXR2), EC 1.8.4.14
   L-methionine-R-sulfoxide + Reduced thioredoxin -> H2O + L-Methionine + Oxidized thioredoxin  (cytosol)
   Genes: WP_054689704.1

9. Homocysteine Methyltransferase (HCYSMT2), EC 2.1.1.10
   L-Homocysteine + S-Methyl-L-methionine -> H+ + 2 L-Methionine  (cytosol)
   Genes: WP_056961756.1